# Cardiolipin Biosynthesis CL(15:0/a-17:0/20:0/i-24:0) (SMP0222677, PW224370)

Organism: Homo sapiens
Category: Metabolite Pathway / Metabolic

## Description
Cardiolipin (CL) is an important component of the inner mitochondrial membrane where it constitutes about 20% of the total lipid composition. It is essential for the optimal function of numerous enzymes that are involved in mitochondrial energy metabolism (Wikipedia). Cardiolipin biosynthesis occurs mainly in the mitochondria, but there also exists an alternative synthesis route for CDP-diacylglycerol that takes place in the endoplasmic reticulum. This second route may supplement this pathway. All membrane-localized enzymes are coloured dark green in the image. First, dihydroxyacetone phosphate (or glycerone phosphate) from glycolysis is used by the cytosolic enzyme glycerol-3-phosphate dehydrogenase [NAD(+)] to synthesize sn-glycerol 3-phosphate. Second, the mitochondrial outer membrane enzyme glycerol-3-phosphate acyltransferase esterifies an acyl-group to the sn-1 position of sn-glycerol 3-phosphate to form 1-acyl-sn-glycerol 3-phosphate (lysophosphatidic acid or LPA). Third, the enzyme 1-acyl-sn-glycerol-3-phosphate acyltransferase converts LPA into phosphatidic acid (PA or 1,2-diacyl-sn-glycerol 3-phosphate) by esterifying an acyl-group to the sn-2 position of the glycerol backbone. PA is then transferred to the inner mitochondrial membrane to continue cardiolipin synthesis. Fourth, magnesium-dependent phosphatidate cytidylyltransferase catalyzes the conversion of PA into CDP-diacylglycerol. Fifth, CDP-diacylglycerol--glycerol-3-phosphate 3-phosphatidyltransferase synthesizes phosphatidylglycerophosphate (PGP). Sixth, phosphatidylglycerophosphatase and protein-tyrosine phosphatase dephosphorylates PGP to form phosphatidylglycerol (PG). Last, cardiolipin synthase catalyzes the synthesis of cardiolipin by transferring a phosphatidyl group from a second CDP-diacylglycerol to PG. It requires a divalent metal cation cofactor.

## Proteins
Glycerol-3-phosphate dehydrogenase [NAD(+)], cytoplasmic (GPD1, P21695); 1-Acyl-sn-glycerol-3-phosphate acyltransferase epsilon (AGPAT5, Q9NUQ2); Phosphatidate cytidylyltransferase 2 (CDS2, O95674); CDP-diacylglycerol--glycerol-3-phosphate 3-phosphatidyltransferase, mitochondrial (PGS1, Q32NB8); Phosphatidylglycerophosphatase and protein-tyrosine phosphatase 1 (PTPMT1, Q8WUK0); Cardiolipin synthase (CRLS1, Q9UJA2); Glycerol-3-phosphate acyltransferase

## Genes in the diagram
GPAM

## Metabolites
CDP-DG(15:0/15:0); Coenzyme A; Cytidine monophosphate; Cytidine triphosphate; Dihydroxyacetone phosphate; Glycerol 3-phosphate; Hydrogen Ion; LysoPA(15:0/0:0); NAD; NADH; Oleoyl-CoA; PA(15:0/15:0); PG(16:0/16:0); PGP(15:0/15:0); Phosphate; Pyrophosphate; Tetradecanoyl-CoA ; Water

## Reactions among these elements
1. Dihydroxyacetone phosphate + NADH => Glycerol 3-phosphate + NAD; catalysed by Glycerol-3-phosphate dehydrogenase [NAD(+)], cytoplasmic (GPD1)
2. CDP-DG(15:0/15:0) + Glycerol 3-phosphate => PGP(15:0/15:0) + Cytidine monophosphate; catalysed by CDP-diacylglycerol--glycerol-3-phosphate 3-phosphatidyltransferase, mitochondrial

## References
PMID 16678169, PMID 21173190, PMID 22409430, PMID 18238778, PMID 16460752, PMID 24549054, PMID 7772607, PMID 14702039, PMID 17974005